Lactobacillus plantarum strain Nizo2802 (Tjmoutinho/Lactobacillus): Carbon fixation in photosynthetic organisms
Organism: Lactiplantibacillus plantarum
4 reactions and 6 genes.
The model file names no subsystems; reactions are grouped by the subsystem or pathway that their identifiers have in BiGG, VMH, KEGG or MetaCyc, so a group may be only a fragment of its pathway.

- Sedoheptulose 1,7-bisphosphate ⇌ Glycerone-phosphate + D-Erythrose4-phosphate in the cytosol. Sedoheptulose 1,7-bisphosphate D-glyceraldehyde-3-phosphate-lyase (EC 4.1.2.-, 4.1.2.13), encoded by 1590_._214_._peg_._685.
- D-fructose-6-phosphate + Glyceraldehyde3-phosphate ⇌ D-Xylulose5-phosphate + D-Erythrose4-phosphate in the cytosol. D-Fructose 6-phosphate:D-glyceraldehyde-3-phosphate glycolaldehyde transferase (EC 2.2.1.1), encoded by 1590_._214_._peg_._1554 or 1590_._214_._peg_._206.
- H2O + Sedoheptulose 1,7-bisphosphate → Phosphate + Sedoheptulose7-phosphate in the cytosol. Sedoheptulose 1,7-bisphosphate 1-phosphohydrolase (EC 3.1.3.11, 3.1.3.37), encoded by 1590_._214_._peg_._801.
- Phosphate + D-fructose-6-phosphate → H2O + Acetylphosphate + D-Erythrose4-phosphate in the cytosol. D-fructose-6-phosphate D-erythrose-4-phosphate-lyase (adding phosphate; acetyl-phosphate-forming) (EC 4.1.2.22), encoded by 1590_._214_._peg_._2672 or 1590_._214_._peg_._3283.